SRR9220133.asm1 (Gibbons-Lab/2021_microbiome_course_data): Alternate Carbon and Nitrogen source, Dipeptide Metabolism
Organism: an organism or community that the file does not name
14 reactions and 2 genes.
The model file names no subsystems; reactions are grouped by the subsystem or pathway that their identifiers have in BiGG, VMH, KEGG or MetaCyc, so a group may be only a fragment of its pathway.

reaction | equation | compartment | EC | gene rule | PMID
1P2CBXLCYCL: 1 Pyrroline 2 carboxylate cyclation | 5-Amino-2-oxopentanoate ⇌ 1-Pyrroline-2-carboxylate + H2O + H+ | cytosol | - | none (spontaneous) | -
AMPTASEAH: Aminopeptidase  Ala His | L alaninylhistidine + H2O → L-Alanine + L-Histidine | cytosol | - | k141_78_121 or k141_84_2 | -
AMPTASEAL: Aminopeptidase  Ala Leu | L alaninylleucine + H2O → L-Alanine + L-Leucine | cytosol | - | k141_78_121 or k141_84_2 | -
LEULEULAPc: Hydrolysis of Leucylleucine in the small intestine for cellular uptake | H2O + Leucylleucine ⇌ 2 L-Leucine | cytosol | 3.4.13 | k141_78_121 or k141_84_2 | -
AMPTASEAT: Aminopeptidase  Ala Thr | L alaninylthreonine + H2O → L-Alanine + L-Threonine | cytosol | - | k141_78_121 or k141_84_2 | -
AMPTASEATRP: Aminopeptidase  Ala Trp | L alaninyltryptophan + H2O → L-Alanine + L-Tryptophan | cytosol | - | k141_78_121 or k141_84_2 | -
AMPTASEGGLN: Aminopeptidase  Gly Gln | L glycinylglutamine + H2O → L-Glutamine + Glycine | cytosol | - | k141_78_121 or k141_84_2 | -
AMPTASEGGLU: Aminopeptidase  Gly Glu | L glycinylglutamate + H2O → L-Glutamate + Glycine | cytosol | - | k141_78_121 or k141_84_2 | -
AMPTASEGM: Aminopeptidase  Gly Met | L Glycinylmethionine + H2O → Glycine + L-Methionine | cytosol | - | k141_78_121 or k141_84_2 | -
AMPTASEGS: Aminopeptidase  Gly Ser | L glycinylserine + H2O → Glycine + L-Serine | cytosol | - | k141_78_121 or k141_84_2 | -
AMPTASEHG: Aminopeptidase  His Gly | H2O + L histidinylglycine → Glycine + L-Histidine | cytosol | - | k141_78_121 or k141_84_2 | -
AMPTASEHH: Aminopeptidase  His His | H2O + L histidinylhistidine → 2 L-Histidine | cytosol | - | k141_78_121 or k141_84_2 | -
GLYGLYCNc: Hydrolysis of glycylycine for uptake | Glycylglycine + H2O → 2 Glycine | cytosol | - | k141_78_121 or k141_84_2 | -
GLYPHEHYc: Hydrolysis of glycylphenylalanine | Glycylphenylalanine + H2O → Glycine + L-Phenylalanine | cytosol | 3.4.11.2 | k141_78_121 or k141_84_2 | -

Genes: k141_78_121, k141_84_2